Propanoate metabolism in Staphylococcus aureus M1188
Subsystem of AGORA2 Staphylococcus aureus M1188, a genome-scale metabolic model of Staphylococcus aureus M1188, version 2.01. It holds 5 reactions and 7 genes.

1. Acetoacetyl Coenzyme A:Acetate Coa-Transferase, EC 6.2.1.16
   Acetoacetate + ATP + CoA -> Acetoacetyl-CoA + AMP + Diphosphate  (cytosol)
   Genes: (U71_RS16285 or U71_RS04390 or U71_RS16020) and unknown gene
   Rhea 16120; KEGG R01357; MetaNetX MNXR95136

2. 2-Oxobutanoate formate lyase, EC 2.3.1.54
   2-Oxobutanoate + CoA -> Formate + Propanoyl-CoA  (cytosol)
   Genes: U71_RS16245
   MetaNetX MNXR3938

3. Phosphate acetyltransferase, EC 2.3.1.8
   phosphate + Propanoyl-CoA -> CoA + Propanoyl phosphate  (cytosol)
   Genes: U71_RS04455
   MetaNetX MNXR4501

4. Propionate kinase, EC 2.7.2.1
   ADP + Propanoyl phosphate <-> ATP + Propionate  (cytosol)
   Genes: U71_RS10190
   MetaNetX MNXR4375

5. Acetate Coenzyme A Ligase (ADP-Forming), EC 6.2.1.13
   ATP + CoA + Propionate -> ADP + phosphate + Propanoyl-CoA  (cytosol)
   Genes: unknown gene and U71_RS10300
   MetaNetX MNXR95221

Genes: U71_RS16285, U71_RS04390, U71_RS16020, U71_RS10300, U71_RS16245, U71_RS10190, U71_RS04455